A KEGG organism pathway
Organism: Seriola lalandi dorsalis (Yellowtail amberjack) (Eukaryotes > Animals > Fishes > other Teleostei)
Derived from the reference map by orthology, which does not show that the pathway is active here.

Reaction sequence 1:
(1) ADP => dADP. dADP + Thioredoxin disulfide + H2O <=> Thioredoxin + ADP (R02017, EC 1.17.4.1). Catalysed by ribonucleoside-diphosphate reductase subunit M1: 111653898, 111654130; ribonucleoside-diphosphate reductase subunit M2: rrm2b (111659207), 111672555, rrm2 (111672665).
(2) dADP <=> dATP. ATP + dADP <=> ADP + dATP (R01137, EC 2.7.4.6). Catalysed by nucleoside-diphosphate kinase: nme4 (111646771), nme3 (111649100), 111649501, nme6 (111652675), nme7 (111656937), 111661638; adenylate/nucleoside-diphosphate kinase: ak9 (111650571), 111653262.
(3) New starting compound: GDP => dGDP. dGDP + Thioredoxin disulfide + H2O <=> GDP + Thioredoxin (R02019, EC 1.17.4.1). Catalysed by ribonucleoside-diphosphate reductase subunit M1: 111653898, 111654130; ribonucleoside-diphosphate reductase subunit M2: rrm2b, 111672555, rrm2.
(4) dGDP <=> dGTP. ATP + dGDP <=> ADP + dGTP (R01857, EC 2.7.4.6). Catalysed by nucleoside-diphosphate kinase: nme4, nme3, 111649501, nme6, nme7, 111661638; adenylate/nucleoside-diphosphate kinase: ak9, 111653262.
(5) New starting compound: CDP => dCDP. dCDP + Thioredoxin disulfide + H2O <=> Thioredoxin + CDP (R02024, EC 1.17.4.1). Catalysed by ribonucleoside-diphosphate reductase subunit M1: 111653898, 111654130; ribonucleoside-diphosphate reductase subunit M2: rrm2b, 111672555, rrm2.
(6) dCDP <=> dCTP. ATP + dCDP <=> ADP + dCTP (R02326, EC 2.7.4.6). Catalysed by nucleoside-diphosphate kinase: nme4, nme3, 111649501, nme6, nme7, 111661638; adenylate/nucleoside-diphosphate kinase: ak9, 111653262.
(7) New starting compound: UDP <=> dUDP. dUDP + Thioredoxin disulfide + H2O <=> Thioredoxin + UDP (R02018, EC 1.17.4.1). Catalysed by ribonucleoside-diphosphate reductase subunit M1: 111653898, 111654130; ribonucleoside-diphosphate reductase subunit M2: rrm2b, 111672555, rrm2.
(8) dUDP <=> dUTP. ATP + dUDP <=> ADP + dUTP (R02331, EC 2.7.4.6). Catalysed by nucleoside-diphosphate kinase: nme4, nme3, 111649501, nme6, nme7, 111661638; adenylate/nucleoside-diphosphate kinase: ak9, 111653262.

Reaction sequence 2:
(1) AMP => IMP. AMP + H2O <=> IMP + Ammonia (R00181, EC 3.5.4.6). Catalysed by AMP deaminase: 111647787, ampd1 (111651300), ampd3a (111658343), ampd2a (111660715), ampd2b (111670787).
(2) IMP => Inosine. IMP + H2O <=> Inosine + Orthophosphate (R01126, EC 3.1.3.5). Catalysed by 5'-nucleotidase: 111650538, 111652452, 111652471, nt5m (111659600), 111661595, 111665065, nt5c2b (111666668), nt5c2l1 (111668080), nt5c2a (111669511), nt5c1aa (111671485); 5'-nucleotidase: 111644776, nt5e (111645251).
(3) From the substrate of step 1: AMP => Adenosine. AMP + H2O <=> Adenosine + Orthophosphate (R00183, EC 3.1.3.5). Catalysed by 5'-nucleotidase: 111650538, 111652452, 111652471, nt5m, 111661595, 111665065, nt5c2b, nt5c2l1, nt5c2a, nt5c1aa; 5'-nucleotidase: 111644776, nt5e.
(4) Adenosine => Inosine. Adenosine + H2O <=> Inosine + Ammonia (R01560, EC 3.5.4.4). Catalysed by adenosine deaminase: ada (111644175); purine-nucleoside/S-methyl-5'-thioadenosine phosphorylase / adenosine deaminase: lacc1 (111644558); adenosine deaminase CECR1: 111656506, 111660000, ada2a (111666104).
(5) Inosine <=> Hypoxanthine. Inosine + Orthophosphate <=> Hypoxanthine + alpha-D-Ribose 1-phosphate (R01863, EC 2.4.2.1). Catalysed by purine-nucleoside phosphorylase: pnp4b (111644712), pnp5a (111647238), pnp6 (111655717), pnp4a (111662304), 111668376; purine-nucleoside/S-methyl-5'-thioadenosine phosphorylase / adenosine deaminase: lacc1.
(6) Hypoxanthine => Xanthine. Hypoxanthine + NAD+ + H2O <=> Xanthine + NADH + H+ (R01768, EC 1.17.1.4). Catalysed by xanthine dehydrogenase/oxidase: xdh (111646897). Alternatively: Hypoxanthine + Oxygen + H2O <=> Xanthine + Hydrogen peroxide (R01769, EC 1.17.3.2). Catalysed by xanthine dehydrogenase/oxidase: xdh.
(7) Xanthine => Urate. Xanthine + NAD+ + H2O <=> Urate + NADH + H+ (R02103, EC 1.17.1.4). Catalysed by xanthine dehydrogenase/oxidase: xdh. Alternatively: Xanthine + H2O + Oxygen <=> Urate + Hydrogen peroxide (R02107, EC 1.17.3.2). Catalysed by xanthine dehydrogenase/oxidase: xdh.

Reaction sequence 3:
(1) UDP <=> dUDP. Reaction R02018 (111653898, 111654130, rrm2b, 111672555, rrm2), as in step 7 of reaction sequence 1.
(2) dUDP <=> dUTP. Reaction R02331 (nme4, nme3, 111649501, nme6, nme7, 111661638, ak9, 111653262), as in step 8 of reaction sequence 1.
(3) dUTP => dUMP. dUTP + H2O <=> dUMP + Diphosphate (R02100, EC 3.6.1.23). Catalysed by dUTP diphosphatase: dut (111661148).
(4) dUMP => dTMP. dUMP + 5,10-Methylenetetrahydrofolate <=> Dihydrofolate + dTMP (R02101, EC 2.1.1.45). Catalysed by thymidylate synthase: 111646795, tyms (111665162).
(5) dTMP => dTDP. ATP + dTMP <=> ADP + dTDP (R02094, EC 2.7.4.9). Catalysed by dTMP kinase: dtymk (111669601).
(6) dTDP <=> dTTP. ATP + dTDP <=> ADP + dTTP (R02093, EC 2.7.4.6). Catalysed by nucleoside-diphosphate kinase: nme4, nme3, 111649501, nme6, nme7, 111661638; adenylate/nucleoside-diphosphate kinase: ak9, 111653262.

Reaction sequence 4:
(1) IMP => N6-(1,2-Dicarboxyethyl)-AMP. GTP + IMP + L-Aspartate <=> GDP + Orthophosphate + N6-(1,2-Dicarboxyethyl)-AMP (R01135, EC 6.3.4.4). Catalysed by adenylosuccinate synthase: adss2 (111645282), adssl (111663979), adss1 (111673251).
(2) N6-(1,2-Dicarboxyethyl)-AMP => AMP. N6-(1,2-Dicarboxyethyl)-AMP <=> Fumarate + AMP (R01083, EC 4.3.2.2). Catalysed by adenylosuccinate lyase: adsl (111646315).
(3) AMP <=> ADP. ATP + AMP <=> 2 ADP (R00127, EC 2.7.4.3). Catalysed by adenylate kinase: ak4 (111645335), ak2 (111645616), 111651890, ak5 (111658397), 111661436, ak1 (111664745), ak7b (111667256); adenylate kinase: ak6 (111648011); adenylate/nucleoside-diphosphate kinase: ak9, 111653262. Alternatively: Nucleoside triphosphate + AMP <=> NDP + ADP (R00333, EC 2.7.4.10). Catalysed by nucleoside-triphosphate--adenylate kinase: ak3 (111652988).
(4) ADP <=> ATP. ATP + NDP <=> ADP + Nucleoside triphosphate (R00331, EC 2.7.4.6). Catalysed by nucleoside-diphosphate kinase: nme4, nme3, 111649501, nme6, nme7, 111661638; adenylate/nucleoside-diphosphate kinase: ak9, 111653262.

Reaction sequence 5:
(1) IMP => Xanthosine 5'-phosphate. IMP + NAD+ + H2O <=> Xanthosine 5'-phosphate + NADH + H+ (R01130, EC 1.1.1.205). Catalysed by IMP dehydrogenase: impdh1a (111653377), impdh1b (111656472), impdh2 (111666388).
(2) Xanthosine 5'-phosphate => GMP. ATP + Xanthosine 5'-phosphate + Ammonia <=> AMP + Diphosphate + GMP (R01230, EC 6.3.5.2). Catalysed by GMP synthase (glutamine-hydrolysing): gmps (111654563). Alternatively: ATP + Xanthosine 5'-phosphate + L-Glutamine + H2O <=> AMP + Diphosphate + GMP + L-Glutamate (R01231, EC 6.3.5.2). Catalysed by GMP synthase (glutamine-hydrolysing): gmps.
(3) GMP <=> GDP. ATP + GMP <=> ADP + GDP (R00332, EC 2.7.4.8). Catalysed by guanylate kinase: guk1b (111650179), guk1a (111653289).
(4) GDP <=> GTP. ATP + GDP <=> ADP + GTP (R00330, EC 2.7.4.6). Catalysed by nucleoside-diphosphate kinase: nme4, nme3, 111649501, nme6, nme7, 111661638; adenylate/nucleoside-diphosphate kinase: ak9, 111653262.

Reaction sequence 6:
(1) UMP <=> UDP. ATP + UMP <=> ADP + UDP (R00158, EC 2.7.4.14). Catalysed by UMP-CMP kinase: cmpk1 (111661246); UMP-CMP kinase 2, mitochondrial: cmpk2 (111644754).
(2) UDP <=> UTP. ATP + UDP <=> ADP + UTP (R00156, EC 2.7.4.6). Catalysed by nucleoside-diphosphate kinase: nme4, nme3, 111649501, nme6, nme7, 111661638; adenylate/nucleoside-diphosphate kinase: ak9, 111653262.
(3) UTP => CTP. ATP + UTP + Ammonia <=> ADP + Orthophosphate + CTP (R00571, EC 6.3.4.2). Catalysed by CTP synthase: 111651154, ctps1a (111660066). Alternatively: ATP + UTP + L-Glutamine + H2O <=> ADP + Orthophosphate + CTP + L-Glutamate (R00573, EC 6.3.4.2). Catalysed by CTP synthase: 111651154, ctps1a.
(4) CTP <=> CDP. ATP + CDP <=> ADP + CTP (R00570, EC 2.7.4.6). Catalysed by nucleoside-diphosphate kinase: nme4, nme3, 111649501, nme6, nme7, 111661638; adenylate/nucleoside-diphosphate kinase: ak9, 111653262.

Reaction sequence 7:
(1) GMP => Guanosine. GMP + H2O <=> Guanosine + Orthophosphate (R01227, EC 3.1.3.5). Catalysed by 5'-nucleotidase: 111650538, 111652452, 111652471, nt5m, 111661595, 111665065, nt5c2b, nt5c2l1, nt5c2a, nt5c1aa; 5'-nucleotidase: 111644776, nt5e.
(2) Guanosine <=> Guanine. Guanosine + Orthophosphate <=> Guanine + alpha-D-Ribose 1-phosphate (R02147, EC 2.4.2.1). Catalysed by purine-nucleoside phosphorylase: pnp4b, pnp5a, pnp6, pnp4a, 111668376; purine-nucleoside/S-methyl-5'-thioadenosine phosphorylase / adenosine deaminase: lacc1.
(3) Guanine => Xanthine. Guanine + H2O <=> Xanthine + Ammonia (R01676, EC 3.5.4.3). Catalysed by guanine deaminase: gda (111663975).
(4) Xanthine => Urate. Reaction R02103 (xdh), as in step 7 of reaction sequence 2. Alternatively: Reaction R02107 (xdh), as in step 7 of reaction sequence 2.

Further reactions:
- ADP => AMP. ADP + H2O <=> AMP + Orthophosphate (R00122, EC 3.6.1.5). Catalysed by apyrase: entpd1 (111655211), entpd3 (111655923).
- Adenine <=> AMP. AMP + Diphosphate <=> Adenine + 5-Phospho-alpha-D-ribose 1-diphosphate (R00190, EC 2.4.2.7). Catalysed by adenine phosphoribosyltransferase: aprt (111669535).
- Hypoxanthine => IMP. IMP + Diphosphate <=> Hypoxanthine + 5-Phospho-alpha-D-ribose 1-diphosphate (R01132, EC 2.4.2.8). Catalysed by hypoxanthine phosphoribosyltransferase: hprt1 (111646493), 111654517, 111667796, 111669149, hprt1l (111671207).
- GDP => GMP. GDP + H2O <=> GMP + Orthophosphate (R00328, EC 3.6.1.5, 3.6.1.6). Catalysed by apyrase: entpd1, entpd3; ectonucleoside triphosphate diphosphohydrolase 5/6: entpd6 (111646221), entpd5a (111663168), entpd5b (111672659); soluble calcium-activated nucleotidase 1: cant1a (111657780), cant1b (111666685); ectonucleoside triphosphate diphosphohydrolase 4: entpd4 (111663935).
- GMP => IMP. IMP + Ammonia + NADP+ <=> GMP + NADPH + H+ (R01134, EC 1.7.1.7). Catalysed by GMP reductase: gmpr2 (111647226), gmpr (111659268).
- Deoxyguanosine => dGMP. ATP + Deoxyguanosine <=> ADP + dGMP (R01967, EC 2.7.1.113). Catalysed by deoxycitidine/deoxyadenosine/deoxyguanosine kinase: 111649624, dck (111666774), 111671147; deoxyguanosine kinase: dguok (111660289).
- dGMP => Deoxyguanosine. dGMP + H2O <=> Deoxyguanosine + Orthophosphate (R01968, EC 3.1.3.5, 3.1.3.89). Catalysed by 5'-nucleotidase: 111650538, 111652452, 111652471, nt5m, 111661595, 111665065, nt5c2b, nt5c2l1, nt5c2a, nt5c1aa; 5'-deoxynucleotidase: hddc2 (111672646); 5'-nucleotidase: 111644776, nt5e.
- Deoxyguanosine <=> Guanine. Deoxyguanosine + Orthophosphate <=> Guanine + 2-Deoxy-D-ribose 1-phosphate (R01969, EC 2.4.2.1). Catalysed by purine-nucleoside phosphorylase: pnp4b, pnp5a, pnp6, pnp4a, 111668376.
- Guanine => GMP. GMP + Diphosphate <=> Guanine + 5-Phospho-alpha-D-ribose 1-diphosphate (R01229, EC 2.4.2.8). Catalysed by hypoxanthine phosphoribosyltransferase: hprt1, 111654517, 111667796, 111669149, hprt1l.
- dGMP <=> dGDP. ATP + dGMP <=> ADP + dGDP (R02090, EC 2.7.4.8). Catalysed by guanylate kinase: guk1b, guk1a.
- CDP => CMP. CDP + H2O <=> CMP + Orthophosphate (R00514, EC 3.6.1.5). Catalysed by apyrase: entpd1, entpd3.
- UMP => Uridine. UMP + H2O <=> Uridine + Orthophosphate (R00963, EC 3.1.3.5). Catalysed by 5'-nucleotidase: 111650538, 111652452, 111652471, nt5m, 111661595, 111665065, nt5c2b, nt5c2l1, nt5c2a, nt5c1aa; 5'-nucleotidase: 111644776, nt5e.
- Uridine => UMP. ATP + Uridine <=> ADP + UMP (R00964, EC 2.7.1.48). Catalysed by uridine kinase: uckl1a (111654221), uck1 (111668042), uckl1b (111668919), uck2b (111670515), uck2a (111671971), 111672784.
- Uridine => UMP. GTP + Uridine <=> GDP + UMP (R00968, EC 2.7.1.48). Catalysed by uridine kinase: uckl1a, uck1, uckl1b, uck2b, uck2a, 111672784.
- Uridine <=> Uracil. Uridine + Orthophosphate <=> Uracil + alpha-D-Ribose 1-phosphate (R01876, EC 2.4.2.3). Catalysed by uridine phosphorylase: upp2 (111651236), 111652734, 111652744.
- CMP => Cytidine. CMP + H2O <=> Cytidine + Orthophosphate (R00511, EC 3.1.3.5, 3.1.3.91). Catalysed by 5'-nucleotidase: 111650538, 111652452, 111652471, nt5m, 111661595, 111665065, nt5c2b, nt5c2l1, nt5c2a, nt5c1aa; 5'-nucleotidase: 111644776, nt5e; 7-methylguanosine nucleotidase: nt5c3b (111652817), 111657111, nt5c3a (111669225).
- Cytidine => CMP. ATP + Cytidine <=> ADP + CMP (R00513, EC 2.7.1.48). Catalysed by uridine kinase: uckl1a, uck1, uckl1b, uck2b, uck2a, 111672784.
- CMP <=> CDP. ATP + CMP <=> ADP + CDP (R00512, EC 2.7.4.14). Catalysed by UMP-CMP kinase: cmpk1; UMP-CMP kinase 2, mitochondrial: cmpk2.
- Cytidine => CMP. GTP + Cytidine <=> GDP + CMP (R00517, EC 2.7.1.48). Catalysed by uridine kinase: uckl1a, uck1, uckl1b, uck2b, uck2a, 111672784.
- Cytidine => Uridine. Cytidine + H2O <=> Uridine + Ammonia (R01878, EC 3.5.4.5). Catalysed by cytidine deaminase: 111647207, cda (111667680).
- dCTP => dCMP. dCTP + H2O <=> dCMP + Diphosphate (R01668, EC 3.6.1.12). Catalysed by dCTP diphosphatase: dctpp1 (111655062).
- dCMP => dUMP. dCMP + H2O <=> dUMP + Ammonia (R01663, EC 3.5.4.12). Catalysed by dCMP deaminase: dctd (111647595).
- dUMP => dUDP. ATP + dUMP <=> ADP + dUDP (R02098, EC 2.7.4.9). Catalysed by dTMP kinase: dtymk.
- dUMP => Deoxyuridine. dUMP + H2O <=> Deoxyuridine + Orthophosphate (R02102, EC 3.1.3.5, 3.1.3.89). Catalysed by 5'-nucleotidase: 111650538, 111652452, 111652471, nt5m, 111661595, 111665065, nt5c2b, nt5c2l1, nt5c2a, nt5c1aa; 5'-deoxynucleotidase: hddc2; 5'-nucleotidase: 111644776, nt5e.
- Deoxyuridine => dUMP. ATP + Deoxyuridine <=> ADP + dUMP (R02099, EC 2.7.1.21). Catalysed by thymidine kinase: tk1 (111666749), tk2 (111669533).
- dCMP => Deoxycytidine. dCMP + H2O <=> Deoxycytidine + Orthophosphate (R01664, EC 3.1.3.5, 3.1.3.89). Catalysed by 5'-nucleotidase: 111650538, 111652452, 111652471, nt5m, 111661595, 111665065, nt5c2b, nt5c2l1, nt5c2a, nt5c1aa; 5'-deoxynucleotidase: hddc2; 5'-nucleotidase: 111644776, nt5e.
- Deoxycytidine => dCMP. ATP + Deoxycytidine <=> ADP + dCMP (R01666, EC 2.7.1.74). Catalysed by deoxycitidine/deoxyadenosine/deoxyguanosine kinase: 111649624, dck, 111671147.
- dCMP <=> dCDP. ATP + dCMP <=> ADP + dCDP (R01665, EC 2.7.4.14). Catalysed by UMP-CMP kinase: cmpk1; UMP-CMP kinase 2, mitochondrial: cmpk2.
- Deoxycytidine => Deoxyuridine. Deoxycytidine + H2O <=> Deoxyuridine + Ammonia (R02485, EC 3.5.4.5). Catalysed by cytidine deaminase: 111647207, cda.
- dTMP => Thymidine. dTMP + H2O <=> Thymidine + Orthophosphate (R01569, EC 3.1.3.5, 3.1.3.89). Catalysed by 5'-nucleotidase: 111650538, 111652452, 111652471, nt5m, 111661595, 111665065, nt5c2b, nt5c2l1, nt5c2a, nt5c1aa; 5'-deoxynucleotidase: hddc2; 5'-nucleotidase: 111644776, nt5e.
- Thymidine => dTMP. ATP + Thymidine <=> ADP + dTMP (R01567, EC 2.7.1.21). Catalysed by thymidine kinase: tk1, tk2.
- Thymidine <=> Thymine. Thymidine + Orthophosphate <=> Thymine + 2-Deoxy-D-ribose 1-phosphate (R01570, EC 2.4.2.4). Catalysed by thymidine phosphorylase: tymp (111664903).
- dTDP => dTMP. dTDP + H2O <=> dTMP + Orthophosphate (R02092, EC 3.6.1.5). Catalysed by apyrase: entpd1, entpd3.
- dTTP => dTDP. dTTP + H2O <=> dTDP + Orthophosphate (R02095, EC 3.6.1.5). Catalysed by apyrase: entpd1, entpd3.
- dTTP => dTMP. dTTP + H2O <=> dTMP + Diphosphate (R11323, EC 3.6.1.9, 3.6.1.-). Catalysed by ectonucleotide pyrophosphatase/phosphodiesterase family member 1/3: enpp1 (111661510), 111665679; putative bifunctional nucleoside triphosphate pyrophosphatase / methyltransferase: asmtl (111653848).
- Adenosine <=> AMP. ATP + Adenosine <=> ADP + AMP (R00185, EC 2.7.1.20). Catalysed by adenosine kinase: 111656695, adkb (111657135), adka (111658185), 111663245.
- Adenosine <=> Adenine. Adenosine + Orthophosphate <=> Adenine + alpha-D-Ribose 1-phosphate (R01561, EC 2.4.2.1). Catalysed by purine-nucleoside phosphorylase: pnp4b, pnp5a, pnp6, pnp4a, 111668376; purine-nucleoside/S-methyl-5'-thioadenosine phosphorylase / adenosine deaminase: lacc1.
- Xanthine => Xanthosine 5'-phosphate. Xanthosine 5'-phosphate + Diphosphate <=> Xanthine + 5-Phospho-alpha-D-ribose 1-diphosphate (R02142, EC 2.4.2.8). Catalysed by hypoxanthine phosphoribosyltransferase: hprt1, 111654517, 111667796, 111669149, hprt1l.
- Xanthosine 5'-phosphate => Xanthosine. Xanthosine 5'-phosphate + H2O <=> Xanthosine + Orthophosphate (R02719, EC 3.1.3.5). Catalysed by 5'-nucleotidase: 111650538, 111652452, 111652471, nt5m, 111661595, 111665065, nt5c2b, nt5c2l1, nt5c2a, nt5c1aa; 5'-nucleotidase: 111644776, nt5e.
- Xanthosine <=> Xanthine. Xanthosine + Orthophosphate <=> Xanthine + alpha-D-Ribose 1-phosphate (R02297, EC 2.4.2.1). Catalysed by purine-nucleoside phosphorylase: pnp4b, pnp5a, pnp6, pnp4a, 111668376.
- ATP => ADP. ATP + H2O <=> ADP + Orthophosphate (R00086, EC 3.6.1.15, 3.6.1.5). Catalysed by apyrase: entpd1, entpd3; nucleoside-triphosphatase: ntpcr (111658924).
- ATP => AMP. ATP + H2O <=> AMP + Diphosphate (R00087, EC 3.6.1.9). Catalysed by ectonucleotide pyrophosphatase/phosphodiesterase family member 1/3: enpp1, 111665679.
- GTP => GDP. GTP + H2O <=> GDP + Orthophosphate (R00335, EC 3.6.1.5). Catalysed by apyrase: entpd1, entpd3.
- GTP => GMP. GTP + H2O <=> GMP + Diphosphate (R00426, EC 3.6.1.9). Catalysed by ectonucleotide pyrophosphatase/phosphodiesterase family member 1/3: enpp1, 111665679.
- UTP => UDP. UTP + H2O <=> UDP + Orthophosphate (R00159, EC 3.6.1.5). Catalysed by apyrase: entpd1, entpd3.
- UTP => UMP. UTP + H2O <=> UMP + Diphosphate (R00662, EC 3.6.1.9, 3.6.1.-). Catalysed by ectonucleotide pyrophosphatase/phosphodiesterase family member 1/3: enpp1, 111665679; putative bifunctional nucleoside triphosphate pyrophosphatase / methyltransferase: asmtl.
- CTP => CMP. CTP + H2O <=> CMP + Diphosphate (R00515, EC 3.6.1.9, 3.6.1.-). Catalysed by ectonucleotide pyrophosphatase/phosphodiesterase family member 1/3: enpp1, 111665679; putative bifunctional nucleoside triphosphate pyrophosphatase / methyltransferase: asmtl.
- CTP => CDP. CTP + H2O <=> CDP + Orthophosphate (R00569, EC 3.6.1.5). Catalysed by apyrase: entpd1, entpd3.
- XTP => Xanthosine 5'-phosphate. XTP + H2O <=> Xanthosine 5'-phosphate + Diphosphate (R02720, EC 3.6.1.66). Catalysed by XTP/dITP diphosphohydrolase: itpa (111668240).
- dIDP <=> dITP. ATP + dIDP <=> ADP + dITP (R03530, EC 2.7.4.6). Catalysed by nucleoside-diphosphate kinase: nme4, nme3, 111649501, nme6, nme7, 111661638; adenylate/nucleoside-diphosphate kinase: ak9, 111653262.
- dITP => 2'-Deoxyinosine 5'-phosphate. dITP + H2O <=> 2'-Deoxyinosine 5'-phosphate + Diphosphate (R03531, EC 3.6.1.66). Catalysed by XTP/dITP diphosphohydrolase: itpa.
- 2'-Deoxyinosine 5'-phosphate => Deoxyinosine. 2'-Deoxyinosine 5'-phosphate + H2O <=> Deoxyinosine + Orthophosphate (R12958, EC 3.1.3.5, 3.1.3.89). Catalysed by 5'-nucleotidase: 111650538, 111652452, 111652471, nt5m, 111661595, 111665065, nt5c2b, nt5c2l1, nt5c2a, nt5c1aa; 5'-deoxynucleotidase: hddc2; 5'-nucleotidase: 111644776, nt5e.
- Deoxyinosine <=> Hypoxanthine. Deoxyinosine + Orthophosphate <=> Hypoxanthine + 2-Deoxy-D-ribose 1-phosphate (R02748, EC 2.4.2.1). Catalysed by purine-nucleoside phosphorylase: pnp4b, pnp5a, pnp6, pnp4a, 111668376.
- dIDP => 2'-Deoxyinosine 5'-phosphate. dIDP + H2O <=> 2'-Deoxyinosine 5'-phosphate + Orthophosphate (R10235, EC 3.6.1.64). Catalysed by U8 snoRNA-decapping enzyme: 111653212.
- ITP => IDP. ITP + H2O <=> IDP + Orthophosphate (R00719, EC 3.6.1.5). Catalysed by apyrase: entpd1, entpd3.
- IDP <=> ITP. ATP + IDP <=> ADP + ITP (R00722, EC 2.7.4.6). Catalysed by nucleoside-diphosphate kinase: nme4, nme3, 111649501, nme6, nme7, 111661638; adenylate/nucleoside-diphosphate kinase: ak9, 111653262.
- IDP => IMP. IDP + H2O <=> IMP + Orthophosphate (R00961, EC 3.6.1.5, 3.6.1.6, 3.6.1.64). Catalysed by apyrase: entpd1, entpd3; ectonucleoside triphosphate diphosphohydrolase 5/6: entpd6, entpd5a, entpd5b; soluble calcium-activated nucleotidase 1: cant1a, cant1b; ectonucleoside triphosphate diphosphohydrolase 4: entpd4; U8 snoRNA-decapping enzyme: 111653212.
- dAMP <=> dADP. ATP + dAMP <=> ADP + dADP (R01547, EC 2.7.4.3). Catalysed by adenylate kinase: ak4, ak2, 111651890, ak5, 111661436, ak1, ak7b; adenylate kinase: ak6; adenylate/nucleoside-diphosphate kinase: ak9, 111653262.
- dAMP => Deoxyadenosine. dAMP + H2O <=> Deoxyadenosine + Orthophosphate (R02088, EC 3.1.3.5, 3.1.3.89). Catalysed by 5'-nucleotidase: 111650538, 111652452, 111652471, nt5m, 111661595, 111665065, nt5c2b, nt5c2l1, nt5c2a, nt5c1aa; 5'-deoxynucleotidase: hddc2; 5'-nucleotidase: 111644776, nt5e.
- Deoxyadenosine => dAMP. ATP + Deoxyadenosine <=> ADP + dAMP (R02089, EC 2.7.1.76). Catalysed by deoxycitidine/deoxyadenosine/deoxyguanosine kinase: 111649624, dck, 111671147.
- Deoxyadenosine => Deoxyinosine. Deoxyadenosine + H2O <=> Deoxyinosine + Ammonia (R02556, EC 3.5.4.4). Catalysed by adenosine deaminase: ada; adenosine deaminase CECR1: 111656506, 111660000, ada2a.
- Deoxyadenosine <=> Adenine. Deoxyadenosine + Orthophosphate <=> Adenine + 2-Deoxy-D-ribose 1-phosphate (R02557, EC 2.4.2.1). Catalysed by purine-nucleoside phosphorylase: pnp4b, pnp5a, pnp6, pnp4a, 111668376.

Name of this pathway: Nucleotide metabolism - Seriola lalandi dorsalis (Yellowtail amberjack)
KEGG pathway slal01232
Class: Pathway map

Modules complete in this genome:
- Adenine ribonucleotide biosynthesis, IMP => ADP,ATP (M00049)
- Guanine ribonucleotide biosynthesis, IMP => GDP,GTP (M00050)
- Pyrimidine ribonucleotide biosynthesis, UMP => UDP/UTP,CDP/CTP (M00052)
- Deoxyribonucleotide biosynthesis, ADP/GDP/CDP/UDP => dATP/dGTP/dCTP/dUTP (M00053)
- Pyrimidine deoxyribonucleotide biosynthesis, UDP => dTTP (M00938)
- Guanine ribonucleotide degradation, GMP => Urate (M00959)
- Adenine ribonucleotide degradation, AMP => Urate (M00958)
